One subsystem of Path2Models BMID000000142746, a genome-scale metabolic model of Pseudomonas aeruginosa DK2: 6 reactions and 4 genes.
The model assigns no subsystems; reactions are grouped by the KEGG pathway of their KEGG reaction, so a group may be only a fragment of its pathway. Arrows are two-way because the pipeline did not curate directions.

- H(+) + 3-methyl-cis,cis-muconate ⇌ 4-carboxylatomethyl-4-methylbut-2-en-1,4-olide(1-) in the intracellular. 4-Methylmuconolactone lyase (decyclizing) (EC 5.5.1.1, 5.5.1.7), encoded by PADK2_12700.
- 2 H(+) + 3-methyl-cis,cis-muconate ⇌ dioxygen + 4-methylcatechol in the intracellular. 4-Methylcatechol:oxygen 1,2-oxidoreductase(decyclizing) (EC 1.13.11.1), encoded by PADK2_12710.
- H2O + 3-phenylphenol + NADP(+) ⇌ H(+) + dioxygen + NADPH + toluene in the intracellular. Toluene,NADPH:oxogen oxidoreductase (3-hydroxylating) (EC 1.14.13.-), encoded by PADK2_20845.
- H2O + 3-Chloro-2-methyldienelactone ⇌ H(+) + 3-chloro-2-methyl-maleylacetate in the intracellular. dienelactone hydrolase (EC 3.1.1.45), encoded by PADK2_11240.
- H2O + 2-chloro-5-methyl-dienelactone ⇌ H(+) + 2-chloro-5-methyl-maleylacetate in the intracellular. dienelactone hydrolase (EC 3.1.1.-, 3.1.1.45), encoded by PADK2_11240.
- H(+) + 3-methyl-cis,cis-muconate ⇌ 4-carboxylatomethyl-3-methylbut-2-en-1,4-olide(1-) in the intracellular. muconate cycloisomerase (EC 5.5.1.1), encoded by PADK2_12700.

Subsystem: Toluene degradation